(80) diacylglycerol and triacylglycerol biosynthesis in an organism or community that the file does not name
Subsystem of bacc_sp_cf (Porthmeus/MeMoMe), a genome-scale metabolic model of an organism or community that the file does not name. It holds 7 reactions.

1. glycerol-3-phosphate acyltransferase (C12:0) (rxn08546), EC 2.3.1.15
   Glycerol-3-phosphate + Dodecanoyl-ACP → ACP + 1-dodecanoyl-sn-glycerol 3-phosphate  (cytosol)

2. glycerol-3-phosphate acyltransferase (C14:0) (rxn08547), EC 2.3.1.15
   Glycerol-3-phosphate + Myristoyl-ACP → ACP + 1-tetradecanoyl-sn-glycerol 3-phosphate  (cytosol)

3. glycerol-3-phosphate acyltransferase (C14:1) (rxn08548), EC 2.3.1.15
   Glycerol-3-phosphate + Tetradecenoyl-ACP → ACP + 1-tetradec-7-enoyl-sn-glycerol 3-phosphate  (cytosol)

4. glycerol-3-phosphate acyltransferase (C16:0) (rxn08549), EC 2.3.1.15
   Glycerol-3-phosphate + Palmitoyl-ACP → ACP + 1-hexadecanoyl-sn-glycerol 3-phosphate  (cytosol)

5. glycerol-3-phosphate acyltransferase (C18:0) (rxn08551), EC 2.3.1.15
   Glycerol-3-phosphate + Octadecanoyl-ACP → ACP + 1-octadecanoyl-sn-glycerol 3-phosphate  (cytosol)

6. glycerol-3-phosphate acyltransferase (C18:1) (rxn08552), EC 2.3.1.15
   Glycerol-3-phosphate + Octadecenoyl-ACP → ACP + 1-octadec-11-enoyl-sn-glycerol 3-phosphate  (cytosol)

7. glycerol-3-phosphate acyltransferase (C16:1) (rxn08550), EC 2.3.1.15
   Glycerol-3-phosphate + Hexadecenoyl-ACP → ACP + 1-hexadec-9-enoyl-sn-glycerol 3-phosphate  (cytosol)